A KEGG organism pathway
Organism: Streptomyces albireticuli (Prokaryotes > Bacteria > Actinomycetota > Streptomyces) (part 6 of 9)
The steps and any description are KEGG's general ones. This genome's genes are matched to them by orthology.

Further reactions:
3-Oxo-OPC6-CoA <=> OPC4-CoA. OPC4-CoA + Acetyl-CoA <=> CoA + 3-Oxo-OPC6-CoA (R07895, EC 2.3.1.16). Catalysed by acetyl-CoA acyltransferase: SMD11_0782, SMD11_4756, SMD11_1536.
OPC4-CoA <=> trans-2-Enoyl-OPC4-CoA. OPC4-CoA + FAD <=> trans-2-Enoyl-OPC4-CoA + FADH2 (R07896, EC 1.3.3.6). Catalysed by acyl-CoA oxidase: SMD11_2049.
3-Oxo-OPC4-CoA <=> (+)-7-Isojasmonic acid CoA. (+)-7-Isojasmonic acid CoA + Acetyl-CoA <=> CoA + 3-Oxo-OPC4-CoA (R07899, EC 2.3.1.16). Catalysed by acetyl-CoA acyltransferase: SMD11_0782, SMD11_4756, SMD11_1536.
(2S)-Ethylmalonyl-CoA <=> (2R)-Ethylmalonyl-CoA (R09979, EC 5.1.99.1). Catalysed by methylmalonyl-CoA/ethylmalonyl-CoA epimerase: SMD11_2182.
(2R)-Ethylmalonyl-CoA <=> (2S)-Methylsuccinyl-CoA (R09292, EC 5.4.99.63). Catalysed by ethylmalonyl-CoA mutase: ecm (SMD11_1339).
2-Oxoglutarate <=> L-Glutamate. L-Glutamate + NADP+ + H2O <=> 2-Oxoglutarate + Ammonia + NADPH + H+ (R00248, EC 1.4.1.13). Catalysed by glutamate synthase (NADPH) large chain: gltB (SMD11_5023); glutamate synthase (NADPH) small chain: gltD (SMD11_5024).
D-Erythrose 4-phosphate + Glycerone phosphate <=> Sedoheptulose 1,7-bisphosphate. Sedoheptulose 1,7-bisphosphate <=> Glycerone phosphate + D-Erythrose 4-phosphate (R01829, EC 4.1.2.13). Catalysed by fructose-bisphosphate aldolase, class II: SMD11_2851, SMD11_3606.
5'-Methylthioadenosine <=> S-Methyl-5-thio-D-ribose 1-phosphate. 5'-Methylthioadenosine + Orthophosphate <=> Adenine + S-Methyl-5-thio-D-ribose 1-phosphate (R01402, EC 2.4.2.28). Catalysed by 5'-methylthioadenosine phosphorylase: SMD11_4017; purine-nucleoside/S-methyl-5'-thioadenosine phosphorylase / adenosine deaminase: yfiH.
S-Methyl-5-thio-D-ribose 1-phosphate <=> S-Methyl-5-thio-D-ribulose 1-phosphate (R04420, EC 5.3.1.23). Catalysed by methylthioribose-1-phosphate isomerase: mtnA (SMD11_4208).
Geranylgeranyl diphosphate <=> Prephytoene diphosphate. 2 Geranylgeranyl diphosphate <=> Diphosphate + Prephytoene diphosphate (R02065, EC 2.5.1.32). Catalysed by 15-cis-phytoene synthase: crtB (SMD11_1101), SMD11_6519.
Prephytoene diphosphate <=> 15-cis-Phytoene. Prephytoene diphosphate <=> Diphosphate + 15-cis-Phytoene (R04218, EC 2.5.1.32). Catalysed by 15-cis-phytoene synthase: crtB, SMD11_6519.
trans-Anhydromevalonate 5-phosphate <=> Isopentenyl phosphate. trans-Anhydromevalonate 5-phosphate <=> Isopentenyl phosphate + CO2 (R12895, EC 4.1.1.126). Catalysed by flavin prenyltransferase: ubiX, SMD11_6230.
Chorismate <=> 2-Amino-2-deoxyisochorismate. 2-Amino-2-deoxyisochorismate + L-Glutamate <=> Chorismate + L-Glutamine (R08956, EC 2.6.1.86). Catalysed by 2-amino-4-deoxychorismate synthase: SMD11_1728, SMD11_3252, phzE (SMD11_4937).
2-Amino-2-deoxyisochorismate <=> (5S,6S)-6-Amino-5-hydroxycyclohexa-1,3-diene-1-carboxylate. 2-Amino-2-deoxyisochorismate + H2O <=> (5S,6S)-6-Amino-5-hydroxycyclohexa-1,3-diene-1-carboxylate + Pyruvate (R11463, EC 3.3.2.15). Catalysed by trans-2,3-dihydro-3-hydroxyanthranilic acid synthase: SMD11_1729, SMD11_3253.
Dolichyl phosphate D-mannose + [Protein]-L-serine <=> (Man)1 (Ser/Thr)1. Dolichyl phosphate D-mannose + [Protein]-L-serine <=> Dolichyl phosphate + G13027 (R07620, EC 2.4.1.109). Catalysed by dolichyl-phosphate-mannose-protein mannosyltransferase: SMD11_4062.
Chorismate <=> Isochorismate (R01717, EC 5.4.4.2). Catalysed by isochorismate synthase: entC (SMD11_1315).
L-Lysine <=> D-Lysine (R00460, EC 5.1.1.10). Catalysed by amino-acid racemase: SMD11_6829.
D-Glycerate <=> 2-Phospho-D-glycerate. D-Glycerate + ATP <=> 2-Phospho-D-glycerate + ADP (R08572, EC 2.7.1.165). Catalysed by glycerate 2-kinase: glxK (SMD11_1345).
2-Phosphoglycolate <=> Glycolate. 2-Phosphoglycolate + H2O <=> Glycolate + Orthophosphate (R01334, EC 3.1.3.18). Catalysed by phosphoglycolate phosphatase: SMD11_2821.
Glycolate + Oxygen <=> Glyoxylate + Hydrogen peroxide (R00475, EC 1.1.3.15). Catalysed by glycolate dehydrogenase FAD-linked subunit: glcD (SMD11_4284), SMD11_5674.
D-Ribulose 1-phosphate <=> Glycerone phosphate. D-Ribulose 1-phosphate <=> Glycerone phosphate + Glycolaldehyde (R12696, EC 4.1.2.17). Catalysed by L-fuculose-phosphate aldolase: fucA (SMD11_5148).
Demethylmenaquinol <=> Menaquinol. Demethylmenaquinol + S-Adenosyl-L-methionine <=> Menaquinol + S-Adenosyl-L-homocysteine (R09736, EC 2.1.1.163). Catalysed by demethylmenaquinone methyltransferase / 2-methoxy-6-polyprenyl-1,4-benzoquinol methylase: ubiE.
UDP-glucose <=> UDP-glucuronate. UDP-glucose + H2O + 2 NAD+ <=> UDP-glucuronate + 2 NADH + 2 H+ (R00286, EC 1.1.1.22). Catalysed by UDPglucose 6-dehydrogenase: SMD11_4174, SMD11_6452.
D-Xylulose <=> D-Xylulose 5-phosphate. ATP + D-Xylulose <=> ADP + D-Xylulose 5-phosphate (R01639, EC 2.7.1.17). Catalysed by xylulokinase: xylB (SMD11_4671).
trans-Cinnamate <=> cis-3-(3-Carboxyethenyl)-3,5-cyclohexadiene-1,2-diol. trans-Cinnamate + Oxygen + NADH + H+ <=> cis-3-(3-Carboxyethenyl)-3,5-cyclohexadiene-1,2-diol + NAD+ (R06783, EC 1.14.12.19). Catalysed by 3-phenylpropionate/trans-cinnamate dioxygenase ferredoxin reductase component: SMD11_4667, SMD11_4947; 3-phenylpropionate/trans-cinnamate dioxygenase ferredoxin component: hcaC (SMD11_5111).
3,4-Dihydroxy-L-phenylalanine <=> 4,5-seco-Dopa. 3,4-Dihydroxy-L-phenylalanine + Oxygen <=> 4,5-seco-Dopa (R08836, EC 1.13.11.-). Catalysed by 4,5-DOPA dioxygenase extradiol: SMD11_3988.
Oxaloacetate <=> L-Aspartate. L-Aspartate + 2-Oxoglutarate <=> Oxaloacetate + L-Glutamate (R00355, EC 2.6.1.1). Catalysed by aspartate aminotransferase: SMD11_3815.
Pyruvate <=> L-Alanine. L-Alanine + 2-Oxoglutarate <=> Pyruvate + L-Glutamate (R00258, EC 2.6.1.2). Catalysed by alanine-synthesizing transaminase: alaA (SMD11_2529), alaA (SMD11_5454).
(6Z,9Z,12Z,15Z,18Z,21Z)-Tetracosahexaenoyl-CoA => (2E,6Z,9Z,12Z,15Z,18Z,21Z)-Tetracosaheptaenoyl-CoA. (6Z,9Z,12Z,15Z,18Z,21Z)-Tetracosahexaenoyl-CoA + Oxygen <=> (2E,6Z,9Z,12Z,15Z,18Z,21Z)-Tetracosaheptaenoyl-CoA + Hydrogen peroxide (R07934, EC 1.3.3.6). Catalysed by acyl-CoA oxidase: SMD11_2049.
(6Z,9Z,12Z,15Z,18Z)-Tetracosapentaenoyl-CoA => (2E,6Z,9Z,12Z,15Z,18Z)-Tetracosahexaenoyl-CoA. (6Z,9Z,12Z,15Z,18Z)-Tetracosapentaenoyl-CoA + Oxygen <=> (2E,6Z,9Z,12Z,15Z,18Z)-Tetracosahexaenoyl-CoA + Hydrogen peroxide (R07950, EC 1.3.3.6). Catalysed by acyl-CoA oxidase: SMD11_2049.
Pentalenene <=> Pentalen-13-al. Pentalenene + 4 Reduced ferredoxin + 4 H+ + 2 Oxygen <=> Pentalen-13-al + 4 Oxidized ferredoxin + 3 H2O (R09814, EC 1.14.15.32). Catalysed by pentalenene oxygenase: ptlI (SMD11_0076), ptlI (SMD11_6153).
Anthraniloyl-CoA <=> 2-Methylquinolin-4-ol. Anthraniloyl-CoA + 2 Malonyl-CoA <=> 2-Methylquinolin-4-ol + 3 CO2 + 3 CoA (R12049, EC 2.3.1.-). Catalysed by acyl carrier protein: SMD11_0270, SMD11_0273, acpP (SMD11_0390), acpP (SMD11_0512), SMD11_3336, acpP (SMD11_4702), acpP (SMD11_5955), acpP (SMD11_6639).
Indoleglycerol phosphate <=> Indole. Indoleglycerol phosphate <=> Indole + D-Glyceraldehyde 3-phosphate (R02340, EC 4.2.1.20). Catalysed by tryptophan synthase alpha chain: trpA; tryptophan synthase beta chain: trpB.
Acetate <=> Acetyl-CoA. ATP + Acetate + CoA <=> AMP + Diphosphate + Acetyl-CoA (R00235, EC 6.2.1.1). Catalysed by acetyl-CoA synthetase: SMD11_1442, SMD11_3130.
D-Glucose 1-phosphate <=> UDP-glucose. UTP + D-Glucose 1-phosphate <=> Diphosphate + UDP-glucose (R00289, EC 2.7.7.9). Catalysed by UTP--glucose-1-phosphate uridylyltransferase: SMD11_4025.
5,10-Methylenetetrahydrofolate <=> 5-Methyltetrahydrofolate. 5-Methyltetrahydrofolate + NAD+ <=> 5,10-Methylenetetrahydrofolate + NADH + H+ (R07168, EC 1.5.1.54). Catalysed by methylenetetrahydrofolate reductase (NADH): metF (SMD11_4950).
2-Oxo-3-hydroxy-4-phosphobutanoate <=> O-Phospho-4-hydroxy-L-threonine. O-Phospho-4-hydroxy-L-threonine + 2-Oxoglutarate <=> 2-Oxo-3-hydroxy-4-phosphobutanoate + L-Glutamate (R05085, EC 2.6.1.52). Catalysed by phosphoserine aminotransferase: serC.
Pyridoxine phosphate <=> Pyridoxal phosphate. Pyridoxine phosphate + Oxygen <=> Hydrogen peroxide + Pyridoxal phosphate (R00278, EC 1.4.3.5). Catalysed by pyridoxamine 5'-phosphate oxidase: pdxH (SMD11_2771).
L-4-Hydroxyphenylglycine + L-Arginine + L-Serine <=> Nocardicin G. 5 ATP + 3 L-4-Hydroxyphenylglycine + L-Arginine + L-Serine + H2O <=> 5 AMP + 5 Diphosphate + Nocardicin G + L-4-Hydroxyphenylglycyl-L-arginine (R10880). Catalysed by MbtH protein: mbtH (SMD11_0621), SMD11_0928, mbtH (SMD11_1380), mbtH (SMD11_6084), mbtH (SMD11_6688).
O-Phospho-L-serine <=> N-[(2S)-2-Amino-2-carboxyethyl]-L-glutamate. O-Phospho-L-serine + L-Glutamate <=> N-[(2S)-2-Amino-2-carboxyethyl]-L-glutamate + Orthophosphate (R11705, EC 2.5.1.140). Catalysed by N-(2-amino-2-carboxyethyl)-L-glutamate synthase: cysK (SMD11_6085).
2-[(L-Alanin-3-ylcarbamoyl)methyl]-2-hydroxybutanedioate <=> 2-[(2-Aminoethylcarbamoyl)methyl]-2-hydroxybutanedioate. 2-[(L-Alanin-3-ylcarbamoyl)methyl]-2-hydroxybutanedioate <=> 2-[(2-Aminoethylcarbamoyl)methyl]-2-hydroxybutanedioate + CO2 (R12309, EC 4.1.1.117). Catalysed by 2-[(L-alanin-3-ylcarbamoyl)methyl]-2-hydroxybutanedioate decarboxylase: lysA (SMD11_0162).
2-[(L-Alanin-3-ylcarbamoyl)methyl]-3-(2-aminoethylcarbamoyl)-2-hydroxypropanoate <=> Staphyloferrin B. ATP + 2-[(L-Alanin-3-ylcarbamoyl)methyl]-3-(2-aminoethylcarbamoyl)-2-hydroxypropanoate + 2-Oxoglutarate <=> AMP + Diphosphate + Staphyloferrin B (R12312, EC 6.3.2.56). Catalysed by staphyloferrin B/achromobactin synthase: SMD11_0168.
Cadaverine <=> 5-Aminopentanal. Cadaverine + 2-Oxoglutarate <=> 5-Aminopentanal + L-Glutamate (R12214, EC 2.6.1.82). Catalysed by putrescine aminotransferase: SMD11_0515, SMD11_1325, SMD11_6771.
Thiamin monophosphate <=> Thiamine. Thiamin monophosphate + H2O <=> Thiamine + Orthophosphate (R02135, EC 3.1.3.100). Catalysed by ribosome biogenesis GTPase / thiamine phosphate phosphatase: rsgA (SMD11_0435), rsgA (SMD11_1476), rsgA (SMD11_2329).
2-trans,6-trans-Farnesal <=> Farnesoic acid. 2-trans,6-trans-Farnesal + NAD+ + H2O <=> Farnesoic acid + NADH + H+ (R08146, EC 1.2.1.3). Catalysed by aldehyde dehydrogenase (NAD+): SMD11_0431, SMD11_2586, SMD11_3058, SMD11_4764, SMD11_5313.
L-Threonine <=> 2-Oxobutanoate. L-Threonine <=> 2-Oxobutanoate + Ammonia (R00996, EC 4.3.1.19). Catalysed by threonine dehydratase: SMD11_0258, SMD11_2542.
(Gal)1 (GlcNAc)2 (S)1 <=> (Gal)1 (GlcNAc)1 (S)1. G13074 + H2O <=> G01391 + N-Acetyl-D-glucosamine (R07809, EC 3.2.1.52). Catalysed by hexosaminidase: SMD11_2659, SMD11_4261, SMD11_4397.
(Gal)1 (GlcNAc)2 (S)2 <=> (Gal)1 (GlcNAc)1 (S)1. G13073 + H2O <=> G01391 + N-Acetyl-D-glucosamine 6-sulfate (R07810, EC 3.2.1.52). Catalysed by hexosaminidase: SMD11_2659, SMD11_4261, SMD11_4397.
N-Acetyl-D-mannosamine 6-phosphate <=> N-Acetylneuraminate 9-phosphate. N-Acetylneuraminate 9-phosphate + Orthophosphate <=> N-Acetyl-D-mannosamine 6-phosphate + Phosphoenolpyruvate + H2O (R04435, EC 2.5.1.56). Catalysed by N-acetylneuraminate synthase: SMD11_2618.
Very-long-chain acyl-CoA <=> Very-long-chain alpha-carboxyacyl-CoA. ATP + Very-long-chain acyl-CoA + HCO3- <=> ADP + Orthophosphate + Very-long-chain alpha-carboxyacyl-CoA (R13256, EC 6.4.1.-). Catalysed by acetyl-CoA/propionyl-CoA/long-chain acyl-CoA carboxylase, biotin carboxylase, biotin carboxyl carrier protein: bccA; propionyl-CoA/long-chain acyl-CoA carboxylase carboxyl transferase subunit: SMD11_2566; acyl-CoA carboxylase epsilon subunit: SMD11_2567.
(2R)-3-Sulfolactate <=> 3-Sulfopyruvate. (2R)-3-Sulfolactate + NAD+ <=> 3-Sulfopyruvate + NADH + H+ (R07136, EC 1.1.1.37). Catalysed by malate dehydrogenase: mdh.
Propanoyl-CoA <=> Propenoyl-CoA. Propanoyl-CoA + Oxygen <=> Propenoyl-CoA + Hydrogen peroxide (R12356, EC 1.3.3.6). Catalysed by acyl-CoA oxidase: SMD11_2049.
3-Oxopropanoate <=> Acetyl-CoA. 3-Oxopropanoate + CoA + NAD+ <=> Acetyl-CoA + CO2 + NADH + H+ (R00705, EC 1.2.1.18, 1.2.1.27). Catalysed by malonate-semialdehyde dehydrogenase (acetylating) / methylmalonate-semialdehyde dehydrogenase: mmsA (SMD11_4422).
3-Oxopropanoate <=> Acetyl-CoA. 3-Oxopropanoate + CoA + NADP+ <=> Acetyl-CoA + CO2 + NADPH + H+ (R00706, EC 1.2.1.18). Catalysed by malonate-semialdehyde dehydrogenase (acetylating) / methylmalonate-semialdehyde dehydrogenase: mmsA.
O-Phospho-L-homoserine <=> L-Threonine. O-Phospho-L-homoserine + H2O <=> L-Threonine + Orthophosphate (R01466, EC 4.2.3.1). Catalysed by threonine synthase: thrC (SMD11_2222), thrC (SMD11_2840).
(GalNAc)2 (GlcA)1 (S)1 <=> DWA-2. G13043 + H2O <=> DWA-2 + N-Acetylgalactosamine (R07824, EC 3.2.1.35). Catalysed by hyaluronoglucosaminidase: hya (SMD11_4482).
3-Aminopropanal <=> beta-Alanine. 3-Aminopropanal + NAD+ + H2O <=> beta-Alanine + NADH + H+ (R00904, EC 1.2.1.3). Catalysed by aldehyde dehydrogenase (NAD+): SMD11_0431, SMD11_2586, SMD11_3058, SMD11_4764, SMD11_5313.
L-Aspartate <=> (2S)-2-Nitrobutanedioate. L-Aspartate + 3 NADPH + 3 H+ + 3 Oxygen <=> (2S)-2-Nitrobutanedioate + 3 NADP+ + 4 H2O (R12907, EC 1.14.13.248). Catalysed by L-aspartate N-monooxygenase (nitrosuccinate-forming): SMD11_1717, SMD11_3243.
(2S)-2-Nitrobutanedioate <=> Nitrite. (2S)-2-Nitrobutanedioate <=> Fumarate + Nitrite (R12947, EC 4.3.99.5). Catalysed by nitrosuccinate lyase: pcaB (SMD11_3244).
8-Amino-7-(carboxyamino)nonanoate <=> Dethiobiotin. 8-Amino-7-(carboxyamino)nonanoate + ATP <=> Dethiobiotin + ADP + Orthophosphate (R12934, EC 6.3.3.3). Catalysed by dethiobiotin synthetase: bioD.
UDP-N-acetyl-alpha-D-glucosamine <=> UDP-N-acetyl-2-amino-2-deoxy-D-glucuronate. UDP-N-acetyl-alpha-D-glucosamine + 2 NAD+ + H2O <=> UDP-N-acetyl-2-amino-2-deoxy-D-glucuronate + 2 NADH + 2 H+ (R00421, EC 1.1.1.136). Catalysed by UDP-N-acetyl-D-glucosamine dehydrogenase: SMD11_3909.
Decaprenol phosphate + UDP-N-acetyl-D-glucosamine <=> GlcNAc-pyrophosphoryldecaprenol. UDP-N-acetyl-D-glucosamine + Decaprenol phosphate <=> UMP + GlcNAc-pyrophosphoryldecaprenol (R12075, EC 2.7.8.35). Catalysed by UDP-GlcNAc:undecaprenyl-phosphate/decaprenyl-phosphate GlcNAc-1-phosphate transferase: wecA (SMD11_2212).
dTDP-3-oxo-6-deoxy-D-glucose <=> dTDP-3-amino-3,6-dideoxy-D-glucose. dTDP-3-oxo-6-deoxy-D-glucose + L-Glutamate <=> dTDP-3-amino-3,6-dideoxy-D-glucose + 2-Oxoglutarate (R06423, EC 2.6.1.89). Catalysed by dTDP-3-amino-3,6-dideoxy-alpha-D-glucopyranose transaminase: SMD11_1659.
1D-myo-Inositol 3-phosphate <=> myo-Inositol. 1D-myo-Inositol 3-phosphate + H2O <=> myo-Inositol + Orthophosphate (R01187, EC 3.1.3.25). Catalysed by myo-inositol-1(or 4)-monophosphatase: SMD11_1758, SMD11_4032.
N4-Acetylaminobutanal <=> 4-Acetamidobutanoate. N4-Acetylaminobutanal + NAD+ + H2O <=> 4-Acetamidobutanoate + NADH + H+ (R05050, EC 1.2.1.3). Catalysed by aldehyde dehydrogenase (NAD+): SMD11_0431, SMD11_2586, SMD11_3058, SMD11_4764, SMD11_5313.
L-Tyrosine <=> 3,4-Dihydroxy-L-phenylalanine. L-Tyrosine + Oxygen <=> 3,4-Dihydroxy-L-phenylalanine + H2O (R00731, EC 1.14.18.1). Catalysed by tyrosinase: SMD11_0232, SMD11_2156, SMD11_4471.
L-Arginine <=> Guanidinoacetate. L-Arginine + Glycine <=> L-Ornithine + Guanidinoacetate (R00565, EC 2.1.4.1). Catalysed by glycine amidinotransferase: SMD11_0304, SMD11_1003.
2-Oxo-2,3-dihydrofuran-5-acetate <=> 3-Oxoadipate. 2-Oxo-2,3-dihydrofuran-5-acetate + H2O <=> 3-Oxoadipate (R02991, EC 3.1.1.24). Catalysed by 3-oxoadipate enol-lactonase: SMD11_6130; 3-oxoadipate enol-lactonase / 4-carboxymuconolactone decarboxylase: pcaL (SMD11_1392).
1-Acyl-sn-glycerol 3-phosphate <=> Phosphatidate. Phosphatidate + CoA <=> 1-Acyl-sn-glycerol 3-phosphate + Acyl-CoA (R02241, EC 2.3.1.51). Catalysed by 1-acyl-sn-glycerol-3-phosphate acyltransferase: plsC (SMD11_0245), SMD11_2044, plsC (SMD11_4933), plsC (SMD11_5246), plsC (SMD11_5463).
1,2-Diacyl-sn-glycerol <=> Triacylglycerol. Triacylglycerol + CoA <=> 1,2-Diacyl-sn-glycerol + Acyl-CoA (R02251, EC 2.3.1.20). Catalysed by wax synthase / diacylglycerol O-acyltransferase: SMD11_6152, SMD11_6404.
2-Hydroxy-5-methyl-1-naphthoate <=> 2,7-Dihydroxy-5-methyl-1-naphthoate. 2-Hydroxy-5-methyl-1-naphthoate + 2 Reduced ferredoxin + 2 H+ + Oxygen <=> 2,7-Dihydroxy-5-methyl-1-naphthoate + 2 Oxidized ferredoxin + H2O (R10796, EC 1.14.15.31). Catalysed by 2-hydroxy-5-methyl-1-naphthoate 7-hydroxylase: SMD11_0702, SMD11_1711.
cis-4-Hydroxy-D-proline <=> 1-Pyrroline-4-hydroxy-2-carboxylate. cis-4-Hydroxy-D-proline + Acceptor <=> 1-Pyrroline-4-hydroxy-2-carboxylate + Reduced acceptor (R11428, EC 1.5.99.-). Catalysed by D-hydroxyproline dehydrogenase subunit beta: SMD11_0550; D-hydroxyproline dehydrogenase subunit alpha: SMD11_0548.
1-Pyrroline-4-hydroxy-2-carboxylate <=> 2,5-Dioxopentanoate. 1-Pyrroline-4-hydroxy-2-carboxylate + H2O <=> 2,5-Dioxopentanoate + Ammonia (R02280, EC 3.5.4.22). Catalysed by 1-pyrroline-4-hydroxy-2-carboxylate deaminase: dapA (SMD11_0547).
2,5-Dioxopentanoate <=> 2-Oxoglutarate. 2,5-Dioxopentanoate + NADP+ + H2O <=> 2-Oxoglutarate + NADPH + H+ (R00264, EC 1.2.1.3). Catalysed by aldehyde dehydrogenase (NAD+): SMD11_0431, SMD11_2586, SMD11_3058, SMD11_4764, SMD11_5313.
Prephenate <=> 3-(4-Hydroxyphenyl)pyruvate. Prephenate + NAD+ <=> 3-(4-Hydroxyphenyl)pyruvate + CO2 + NADH + H+ (R01728, EC 1.3.1.12). Catalysed by prephenate dehydrogenase: tyrA2 (SMD11_5244).
L-Ornithine <=> D-Ornithine (R00672, EC 5.1.1.10). Catalysed by amino-acid racemase: SMD11_6829.
L-Arogenate <=> L-Phenylalanine. L-Arogenate <=> L-Phenylalanine + H2O + CO2 (R00691, EC 4.2.1.51). Catalysed by prephenate dehydratase: pheA2.
N-Acetyl-D-mannosamine <=> N-Acetylneuraminate. N-Acetylneuraminate + Orthophosphate <=> N-Acetyl-D-mannosamine + Phosphoenolpyruvate + H2O (R01804, EC 2.5.1.56). Catalysed by N-acetylneuraminate synthase: SMD11_2618.
L-Glutamate 5-semialdehyde <=> L-Glutamate. L-Glutamate 5-semialdehyde + NADP+ + H2O <=> L-Glutamate + NADPH + H+ (R13148, EC 1.2.1.88). Catalysed by 1-pyrroline-5-carboxylate dehydrogenase: SMD11_2046.
O-Acetyl-L-serine + Hydrogen sulfide <=> L-Cysteine. O-Acetyl-L-serine + Hydrogen sulfide <=> L-Cysteine + Acetate (R00897, EC 2.5.1.47). Catalysed by cysteine synthase: cysK (SMD11_0642).
Betaine aldehyde <=> Betaine. Betaine aldehyde + NAD+ + H2O <=> Betaine + NADH + 2 H+ (R02565, EC 1.2.1.8). Catalysed by betaine-aldehyde dehydrogenase: betB (SMD11_1920), betB (SMD11_1936), betB (SMD11_2684), SMD11_5797.
Betaine aldehyde <=> Betaine. Betaine aldehyde + NADP+ + H2O <=> Betaine + NADPH + 2 H+ (R02566, EC 1.2.1.8). Catalysed by betaine-aldehyde dehydrogenase: betB, SMD11_5797.
Starch <=> D-Glucose 1-phosphate. Starch + Orthophosphate <=> Amylose + D-Glucose 1-phosphate (R02111, EC 2.4.1.1). Catalysed by glycogen phosphorylase: SMD11_2122; 4-alpha-glucanotransferase: malQ (SMD11_4484); pullulanase: SMD11_4847.
UDP-N-acetyl-alpha-D-glucosamine <=> UDP-N-acetyl-D-mannosamine (R00420, EC 5.1.3.14). Catalysed by UDP-N-acetylglucosamine 2-epimerase (non-hydrolysing): wecB (SMD11_4527), wecB (SMD11_5026).
Hexadecanoic acid <=> Palmitoyl-CoA. ATP + Hexadecanoic acid + CoA <=> AMP + Palmitoyl-CoA + Diphosphate (R01280, EC 6.2.1.3). Catalysed by long-chain-fatty-acid---CoA ligase: SMD11_0244, SMD11_1193, SMD11_3750, SMD11_4577, SMD11_4924, SMD11_5896.
Ubiquinone + NADH + H+ => Ubiquinol + NAD+. Ubiquinone + NADH + H+ + 4 H+ <=> Ubiquinol + NAD+ + 4 H+ (R11945, EC 7.1.1.2). Catalysed by NADH-quinone oxidoreductase subunit A: nuoA (SMD11_3762), nuoA (SMD11_3792); NADH-quinone oxidoreductase subunit B: nuoB (SMD11_3763), SMD11_3793; NADH-quinone oxidoreductase subunit C: nuoC (SMD11_3764), SMD11_3794; NADH-quinone oxidoreductase subunit D: nuoD (SMD11_3032), nuoD (SMD11_3765); NADH-quinone oxidoreductase subunit E: nuoE (SMD11_3766); NADH-quinone oxidoreductase subunit F: nuoF (SMD11_3767); NADH-quinone oxidoreductase subunit G: SMD11_3768; NADH-quinone oxidoreductase subunit H: nuoH (SMD11_3769), nuoH (SMD11_3795); NADH-quinone oxidoreductase subunit I: nuoI (SMD11_3770), nuoI (SMD11_3796); NADH-quinone oxidoreductase subunit J: nuoJ (SMD11_3771), nuoJ (SMD11_3797); NADH-quinone oxidoreductase subunit K: nuoK (SMD11_3772), nuoK (SMD11_3798); NADH-quinone oxidoreductase subunit L: nuoL (SMD11_3773), nuoL (SMD11_3799); NADH-quinone oxidoreductase subunit M: nuoM (SMD11_3774), nuoM (SMD11_3800); NADH-quinone oxidoreductase subunit N: nuoN (SMD11_3775), nuoN (SMD11_3801).
D-Ribose 5-phosphate <=> 5-Phospho-alpha-D-ribose 1-diphosphate. ATP + D-Ribose 5-phosphate <=> AMP + 5-Phospho-alpha-D-ribose 1-diphosphate (R01049, EC 2.7.6.1). Catalysed by ribose-phosphate pyrophosphokinase: SMD11_4088.
D-Ribose 5-phosphate + D-Glyceraldehyde 3-phosphate + L-Glutamine <=> Pyridoxal phosphate. D-Ribose 5-phosphate + D-Glyceraldehyde 3-phosphate + L-Glutamine <=> Pyridoxal phosphate + L-Glutamate + 3 H2O + Orthophosphate (R10089, EC 4.3.3.6). Catalysed by pyridoxal 5'-phosphate synthase pdxS subunit: pdxS (SMD11_5511); pyridoxal 5'-phosphate synthase pdxT subunit: pdxT (SMD11_5512).
2-Oxoadipate <=> Glutaryl-CoA. 2-Oxoadipate + CoA + NAD+ <=> Glutaryl-CoA + CO2 + NADH + H+ (R01933, EC 1.2.1.-). Catalysed by dihydrolipoyl dehydrogenase: SMD11_1501, SMD11_4881.
Cadaverine <=> N-Hydroxycadaverine. Cadaverine + FADH2 + Oxygen <=> N-Hydroxycadaverine + FAD + H2O (R13598, EC 1.14.13.-). Catalysed by putrescine/cadaverine/1,3-diaminopropane N-hydroxylase: iucD (SMD11_5041).
Malonyl-[acyl-carrier protein] + Hexadecanoyl-[acp] <=> 3-Oxostearoyl-[acp]. Hexadecanoyl-[acp] + Malonyl-[acyl-carrier protein] <=> 3-Oxostearoyl-[acp] + Acyl-carrier protein + CO2 (R07762, EC 2.3.1.179). Catalysed by 3-oxoacyl-[acyl-carrier-protein] synthase II: fabF, SMD11_1590, SMD11_3337, SMD11_3338, SMD11_5956.
3-Oxostearoyl-[acp] <=> (3R)-3-Hydroxyoctadecanoyl-[acyl-carrier protein]. 3-Oxostearoyl-[acp] + NADPH + H+ <=> (3R)-3-Hydroxyoctadecanoyl-[acyl-carrier protein] + NADP+ (R07763, EC 1.1.1.100). Catalysed by 3-oxoacyl-[acyl-carrier protein] reductase: SMD11_0463, fabG, SMD11_3334, SMD11_6227.
(3R)-3-Hydroxyoctadecanoyl-[acyl-carrier protein] <=> (2E)-Octadecenoyl-[acp]. (3R)-3-Hydroxyoctadecanoyl-[acyl-carrier protein] <=> (2E)-Octadecenoyl-[acp] + H2O (R07764, EC 2.3.1.-, 4.2.1.-). Catalysed by 3-hydroxyacyl-[acyl-carrier-protein] dehydratase: SMD11_1591, SMD11_1593.
Octanoic acid <=> [Lipoyl-carrier protein E2]-N6-octanoyl-L-lysine. ATP + Octanoic acid + Lipoyl-carrier protein E2 <=> [Lipoyl-carrier protein E2]-N6-octanoyl-L-lysine + AMP + Diphosphate (R12429, EC 6.3.1.20). Catalysed by lipoate---protein ligase: lplA (SMD11_1361).
Retinol <=> Retinal. Retinol + NAD+ <=> Retinal + NADH + H+ (R02124, EC 1.1.1.1). Catalysed by S-(hydroxymethyl)glutathione dehydrogenase / alcohol dehydrogenase: frmA (SMD11_4784).
CoA <=> Acyl-carrier protein. CoA + Apo-[acyl-carrier protein] <=> Adenosine 3',5'-bisphosphate + Acyl-carrier protein (R01625, EC 2.7.8.7, 2.7.8.-). Catalysed by holo-[acyl-carrier protein] synthase: acpS (SMD11_0384), acpS (SMD11_0394), acpS (SMD11_3874); enterobactin synthetase component D / holo-[acyl-carrier protein] synthase: SMD11_3081; 4'-phosphopantetheinyl transferase: SMD11_1310, SMD11_6052, SMD11_6636, SMD11_6810.
Acyl-carrier protein <=> Pantetheine 4'-phosphate. Acyl-carrier protein + H2O <=> Pantetheine 4'-phosphate + Apo-[acyl-carrier protein] (R01623, EC 3.1.4.14). Catalysed by [acyl-carrier-protein] phosphodiesterase: SMD11_3080.
Hexadecanoyl-[acp] <=> Hexadecenoyl-[acyl-carrier protein]. Hexadecanoyl-[acp] + 2 Reduced ferredoxin + Oxygen + 2 H+ <=> Hexadecenoyl-[acyl-carrier protein] + 2 Oxidized ferredoxin + 2 H2O (R08161, EC 1.14.19.2). Catalysed by acyl-[acyl-carrier protein] desaturase: SMD11_4487.
Acetoacetyl-CoA <=> Acetoacetate. ATP + Acetoacetate + CoA <=> AMP + Diphosphate + Acetoacetyl-CoA (R01357, EC 6.2.1.16). Catalysed by acetoacetyl-CoA synthetase: SMD11_5698.
Acetoacetyl-CoA <=> (S)-3-Hydroxybutanoyl-CoA. (S)-3-Hydroxybutanoyl-CoA + NADP+ <=> Acetoacetyl-CoA + NADPH + H+ (R01976, EC 1.1.1.157). Catalysed by 3-hydroxybutyryl-CoA dehydrogenase: paaH.
(S)-3-Hydroxybutanoyl-CoA <=> (R)-3-Hydroxybutanoyl-CoA (R03276, EC 5.1.2.3). Catalysed by 3-hydroxyacyl-CoA dehydrogenase / enoyl-CoA hydratase / 3-hydroxybutyryl-CoA epimerase: fadJ.
Butanoyl-CoA <=> Crotonoyl-CoA. Butanoyl-CoA + NADP+ <=> Crotonoyl-CoA + NADPH + H+ (R09738, EC 1.3.1.86). Catalysed by crotonyl-CoA reductase: ccrA (SMD11_0917), ccrA (SMD11_1338).
3-Oxopropanoate <=> beta-Alanine. beta-Alanine + 2-Oxoglutarate <=> 3-Oxopropanoate + L-Glutamate (R00908, EC 2.6.1.19, 2.6.1.55). Catalysed by 4-aminobutyrate aminotransferase: puuE; 4-aminobutyrate aminotransferase / (S)-3-amino-2-methylpropionate transaminase / 5-aminovalerate transaminase: gabT; taurine---2-oxoglutarate transaminase: SMD11_3619.
Propanoyl-CoA <=> Propanoyl phosphate. Propanoyl-CoA + Orthophosphate <=> Propanoyl phosphate + CoA (R00921, EC 2.3.1.8). Catalysed by phosphate acetyltransferase: pta.
Propanoyl-CoA <=> 2-Methylacetoacetyl-CoA. Propanoyl-CoA + Acetyl-CoA <=> CoA + 2-Methylacetoacetyl-CoA (R00927, EC 2.3.1.16). Catalysed by acetyl-CoA acyltransferase: SMD11_0782, SMD11_4756, SMD11_1536.
Propanoyl-CoA <=> Enzyme N6-(S-propyldihydrolipoyl)lysine. Propanoyl-CoA + Enzyme N6-(dihydrolipoyl)lysine <=> CoA + Enzyme N6-(S-propyldihydrolipoyl)lysine (R10998, EC 2.3.1.168). Catalysed by 2-oxoisovalerate dehydrogenase E2 component (dihydrolipoyl transacylase): SMD11_3494, SMD11_3508.
2,5-Dichloro-4-oxohex-2-enedioate <=> 2,5-Dichloro-carboxymethylenebut-2-en-4-olide. 2,5-Dichloro-carboxymethylenebut-2-en-4-olide + H2O <=> 2,5-Dichloro-4-oxohex-2-enedioate (R06835, EC 3.1.1.45). Catalysed by carboxymethylenebutenolidase: SMD11_6844.
Fumarate <=> L-Aspartate. L-Aspartate <=> Fumarate + Ammonia (R00490, EC 4.3.1.1). Catalysed by aspartate ammonia-lyase: aspA (SMD11_6674).
L-Glutamate <=> L-Glutamine. L-Glutamine + H2O <=> L-Glutamate + Ammonia (R00256, EC 3.5.1.2, 6.3.5.5). Catalysed by glutaminase: glsA (SMD11_2286), glsA (SMD11_6973); carbamoyl-phosphate synthase large subunit: carB; carbamoyl-phosphate synthase small subunit: carA; phosphoribosylformylglycinamidine synthase subunit PurQ / glutaminase: purL.
L-Glutamate <=> D-Glutamate (R00260, EC 5.1.1.3). Catalysed by glutamate racemase: SMD11_0595.
2-Oxoglutarate <=> L-Glutamate. 2 L-Glutamate + NADP+ <=> L-Glutamine + 2-Oxoglutarate + NADPH + H+ (R00114, EC 1.4.1.13). Catalysed by glutamate synthase (NADPH) large chain: gltB; glutamate synthase (NADPH) small chain: gltD.
L-Glutamate <=> (S)-1-Pyrroline-5-carboxylate. (S)-1-Pyrroline-5-carboxylate + NAD+ + 2 H2O <=> L-Glutamate + NADH + H+ (R00707, EC 1.2.1.88). Catalysed by 1-pyrroline-5-carboxylate dehydrogenase: SMD11_2046.
2-Oxoglutarate <=> L-Glutamate. L-Glutamate + NAD+ + H2O <=> 2-Oxoglutarate + Ammonia + NADH + H+ (R00243, EC 1.4.1.2). Catalysed by glutamate dehydrogenase: SMD11_4221.
Glyoxylate <=> 2-Hydroxy-3-oxopropanoate. 2 Glyoxylate <=> 2-Hydroxy-3-oxopropanoate + CO2 (R00013, EC 4.1.1.47). Catalysed by tartronate-semialdehyde synthase: gcl (SMD11_1439).
(4R)-4-Hydroxy-2-oxoglutarate <=> L-erythro-4-Hydroxyglutamate. L-erythro-4-Hydroxyglutamate + 2-Oxoglutarate <=> (4R)-4-Hydroxy-2-oxoglutarate + L-Glutamate (R05052, EC 2.6.1.1). Catalysed by aspartate aminotransferase: SMD11_3815.
L-erythro-4-Hydroxyglutamate <=> L-1-Pyrroline-3-hydroxy-5-carboxylate. L-1-Pyrroline-3-hydroxy-5-carboxylate + NAD+ + 2 H2O <=> L-erythro-4-Hydroxyglutamate + NADH + H+ (R04444, EC 1.2.1.88). Catalysed by 1-pyrroline-5-carboxylate dehydrogenase: SMD11_2046.
L-erythro-4-Hydroxyglutamate <=> L-1-Pyrroline-3-hydroxy-5-carboxylate. L-1-Pyrroline-3-hydroxy-5-carboxylate + NADP+ + 2 H2O <=> L-erythro-4-Hydroxyglutamate + NADPH + H+ (R04445, EC 1.2.1.88). Catalysed by 1-pyrroline-5-carboxylate dehydrogenase: SMD11_2046.
L-erythro-4-Hydroxyglutamate <=> L-4-Hydroxyglutamate semialdehyde. L-erythro-4-Hydroxyglutamate + NADH + H+ <=> L-4-Hydroxyglutamate semialdehyde + NAD+ + H2O (R05051, EC 1.2.1.88). Catalysed by 1-pyrroline-5-carboxylate dehydrogenase: SMD11_2046.
Glyoxylate <=> Glycolate. Glycolate + Acceptor <=> Glyoxylate + Reduced acceptor (R00476, EC 1.1.99.14). Catalysed by glycolate dehydrogenase FAD-linked subunit: glcD, SMD11_5674.
Hydroxypyruvate <=> 2-Hydroxy-3-oxopropanoate (R01394, EC 5.3.1.22). Catalysed by hydroxypyruvate isomerase: SMD11_1437.
Glycine <=> L-2-Amino-3-oxobutanoic acid. Acetyl-CoA + Glycine <=> CoA + L-2-Amino-3-oxobutanoic acid (R00371, EC 2.3.1.29). Catalysed by glycine C-acetyltransferase: kbl (SMD11_6678).
Glycine <=> L-Threonine. L-Threonine <=> Glycine + Acetaldehyde (R00751, EC 4.1.2.48). Catalysed by threonine aldolase: ltaE (SMD11_0663), ltaE (SMD11_2915).
L-Threonine <=> L-2-Amino-3-oxobutanoic acid. L-Threonine + NAD+ <=> L-2-Amino-3-oxobutanoic acid + NADH + H+ (R01465, EC 1.1.1.103). Catalysed by threonine 3-dehydrogenase: tdh (SMD11_6677).
Acetate <=> Acetyl-CoA. ATP + Acetate + CoA <=> ADP + Acetyl-CoA + Orthophosphate (R00229, EC 6.2.1.13). Catalysed by acetate---CoA ligase (ADP-forming): SMD11_3930.
Acetate <=> Acetyl adenylate. ATP + Acetate <=> Diphosphate + Acetyl adenylate (R00316, EC 6.2.1.1). Catalysed by acetyl-CoA synthetase: SMD11_1442, SMD11_3130.
Acetyl adenylate <=> Acetyl-CoA. Acetyl adenylate + CoA <=> AMP + Acetyl-CoA (R00236, EC 6.2.1.1). Catalysed by acetyl-CoA synthetase: SMD11_1442, SMD11_3130.
Acetaldehyde <=> Acetate. Acetaldehyde + NAD+ + H2O <=> Acetate + NADH + H+ (R00710, EC 1.2.1.3). Catalysed by aldehyde dehydrogenase (NAD+): SMD11_0431, SMD11_2586, SMD11_3058, SMD11_4764, SMD11_5313.

The pathway described above: Metabolic pathways - Streptomyces albireticuli
KEGG pathway salj01100
